One subsystem of AGORA2 Escherichia coli MP021017 4, a genome-scale metabolic model of Escherichia coli MP021017 4, version 2.01: 1151 reactions (part 2 of 6).

180. Release of B12 by SIMPle Diffusion, periplasmatic
   Adenosylcobalamin [cytosol] -> Adenosylcobalamin [periplasm]

181. 2-Oxoglutarate diffusion extracellular to periplasm
   2-Oxoglutarate [extracellular space] <-> 2-Oxoglutarate [periplasm]

182. 2-oxoglutarate reversible transport via symport, periplasmatic
   2-Oxoglutarate [periplasm] + proton [periplasm] <-> 2-Oxoglutarate [cytosol] + proton [cytosol]

183. L-alanyl-L-aspartate diffusion extracellular to periplasm
   L-alanyl-L-aspartate [extracellular space] <-> L-alanyl-L-aspartate [periplasm]

184. L-alanyl-L-aspartate transport via ABC system, periplasmatic
   L-alanyl-L-aspartate [periplasm] + ATP [cytosol] + Water [cytosol] -> ADP [cytosol] + L-alanyl-L-aspartate [cytosol] + proton [cytosol] + hydrogenphosphate [cytosol]

185. L-alanyl-L-glutamine diffusion extracellular to periplasm
   L-alanyl-L-glutamine [extracellular space] <-> L-alanyl-L-glutamine [periplasm]

186. L-alanyl-L-glutamine transport via ABC system, periplasmatic
   L-alanyl-L-glutamine [periplasm] + ATP [cytosol] + Water [cytosol] -> ADP [cytosol] + L-alanyl-L-glutamine [cytosol] + proton [cytosol] + hydrogenphosphate [cytosol]

187. L-alanyl-L-glutamate diffusion extracellular to periplasm
   L-alanyl-L-glutamate [extracellular space] <-> L-alanyl-L-glutamate [periplasm]

188. L-alanyl-L-glutamate transport via ABC system, periplasmatic
   L-alanyl-L-glutamate [periplasm] + ATP [cytosol] + Water [cytosol] -> ADP [cytosol] + L-alanyl-L-glutamate [cytosol] + proton [cytosol] + hydrogenphosphate [cytosol]

189. L-alanylglycine diffusion extracellular to periplasm
   L-alanylglycine [extracellular space] <-> L-alanylglycine [periplasm]

190. L-alanylglycine transport via ABC system, periplasmatic
   L-alanylglycine [periplasm] + ATP [cytosol] + Water [cytosol] -> ADP [cytosol] + L-alanylglycine [cytosol] + proton [cytosol] + hydrogenphosphate [cytosol]

191. L-alanyl-L-histidine diffusion extracellular to periplasm
   L-alanyl-L-histidine [extracellular space] <-> L-alanyl-L-histidine [periplasm]

192. L-alanyl-L-histidine transport via ABC system, periplasmatic
   L-alanyl-L-histidine [periplasm] + ATP [cytosol] + Water [cytosol] -> ADP [cytosol] + L-alanyl-L-histidine [cytosol] + proton [cytosol] + hydrogenphosphate [cytosol]

193. L-alanyl-L-leucine diffusion extracellular to periplasm
   L-alanyl-L-leucine [extracellular space] <-> L-alanyl-L-leucine [periplasm]

194. L-alanyl-L-leucine transport via ABC system, periplasmatic
   L-alanyl-L-leucine [periplasm] + ATP [cytosol] + Water [cytosol] -> ADP [cytosol] + L-alanyl-L-leucine [cytosol] + proton [cytosol] + hydrogenphosphate [cytosol]

195. L-alanyl-L-threonine diffusion extracellular to periplasm
   L-alanyl-L-threonine [extracellular space] <-> L-alanyl-L-threonine [periplasm]

196. L-alanyl-L-threonine transport via ABC system, periplasmatic
   L-alanyl-L-threonine [periplasm] + ATP [cytosol] + Water [cytosol] -> ADP [cytosol] + L-alanyl-L-threonine [cytosol] + proton [cytosol] + hydrogenphosphate [cytosol]

197. D-alanine diffusion extracellular to periplasm
   D-alanine [extracellular space] <-> D-alanine [periplasm]

198. D-Alanine Transport via Proton Symport, periplasmatic
   D-alanine [periplasm] + proton [periplasm] <-> D-alanine [cytosol] + proton [cytosol]

199. L-alanine diffusion extracellular to periplasm
   L-alanine [extracellular space] <-> L-alanine [periplasm]

200. Transport of Alanine via Pat4, periplasmatic
   L-alanine [periplasm] <-> L-alanine [cytosol]

201. L-alanine transport in via proton symport, periplasmatic
   L-alanine [periplasm] + proton [periplasm] -> L-alanine [cytosol] + proton [cytosol]

202. Allantoin diffusion extracellular to periplasm
   Allantoin [extracellular space] <-> Allantoin [periplasm]

203. Allatoin transport in via proton symport, periplasmatic
   Allantoin [periplasm] + proton [periplasm] <-> Allantoin [cytosol] + proton [cytosol]

204. 4-Hydroxyalprazolam Glucuronide diffusion extracellular to periplasm
   4-Hydroxyalprazolam Glucuronide [extracellular space] <-> 4-Hydroxyalprazolam Glucuronide [periplasm]

205. Glucuronate transport in via proton symport 4-Hydroxyalprazolam Glucuronide, periplasmatic
   4-Hydroxyalprazolam Glucuronide [periplasm] + proton [periplasm] -> 4-Hydroxyalprazolam Glucuronide [cytosol] + proton [cytosol]

206. beta-glucuronidase reaction product export 4-Hydroxyalprazolam, periplasmatic
   4-Hydroxyalprazolam [cytosol] -> 4-Hydroxyalprazolam [periplasm]

207. 4-Hydroxyalprazolam diffusion extracellular to periplasm
   4-Hydroxyalprazolam [extracellular space] <-> 4-Hydroxyalprazolam [periplasm]

208. Alpha-Hydroxyalprazolam Glucuronide diffusion extracellular to periplasm
   Alpha-Hydroxyalprazolam Glucuronide [extracellular space] <-> Alpha-Hydroxyalprazolam Glucuronide [periplasm]

209. Glucuronate transport in via proton symport Alpha-Hydroxyalprazolam Glucuronide, periplasmatic
   Alpha-Hydroxyalprazolam Glucuronide [periplasm] + proton [periplasm] -> Alpha-Hydroxyalprazolam Glucuronide [cytosol] + proton [cytosol]

210. beta-glucuronidase reaction product export Alpha-Hydroxyalprazolam, periplasmatic
   Alpha-Hydroxyalprazolam [cytosol] -> Alpha-Hydroxyalprazolam [periplasm]

211. Alpha-Hydroxyalprazolam diffusion extracellular to periplasm
   Alpha-Hydroxyalprazolam [extracellular space] <-> Alpha-Hydroxyalprazolam [periplasm]

212. Desmethylalfentanil Glucuronide (AM14 Glucuronide) diffusion extracellular to periplasm
   Desmethylalfentanil Glucuronide (AM14 Glucuronide) [extracellular space] <-> Desmethylalfentanil Glucuronide (AM14 Glucuronide) [periplasm]

213. Glucuronate transport in via proton symport Desmethylalfentanil Glucuronide (AM14 Glucuronide), periplasmatic
   Desmethylalfentanil Glucuronide (AM14 Glucuronide) [periplasm] + proton [periplasm] -> Desmethylalfentanil Glucuronide (AM14 Glucuronide) [cytosol] + proton [cytosol]

214. beta-glucuronidase reaction product export Desmethylalfentanil (AM14), periplasmatic
   Desmethylalfentanil (AM14) [cytosol] -> Desmethylalfentanil (AM14) [periplasm]

215. Desmethylalfentanil (AM14) diffusion extracellular to periplasm
   Desmethylalfentanil (AM14) [extracellular space] <-> Desmethylalfentanil (AM14) [periplasm]

216. beta-glucuronidase reaction product export AM1c (cyclosporine), periplasmatic
   AM1c (cyclosporine) [cytosol] -> AM1c (cyclosporine) [periplasm]

217. AM1c (cyclosporine) diffusion extracellular to periplasm
   AM1c (cyclosporine) [extracellular space] <-> AM1c (cyclosporine) [periplasm]

218. AM1c-glucuronide (cyclosporine) diffusion extracellular to periplasm
   AM1c-glucuronide (cyclosporine) [extracellular space] <-> AM1c-glucuronide (cyclosporine) [periplasm]

219. Glucuronate transport in via proton symport AM1c-glucuronide (cyclosporine), periplasmatic
   AM1c-glucuronide (cyclosporine) [periplasm] + proton [periplasm] -> AM1c-glucuronide (cyclosporine) [cytosol] + proton [cytosol]

220. N-(4-Hydroxyphenyl)Propanamide Glucuronide (AM5 Glucuronide) diffusion extracellular to periplasm
   N-(4-Hydroxyphenyl)Propanamide Glucuronide (AM5 Glucuronide) [extracellular space] <-> N-(4-Hydroxyphenyl)Propanamide Glucuronide (AM5 Glucuronide) [periplasm]

221. Glucuronate transport in via proton symport N-(4-Hydroxyphenyl)Propanamide Glucuronide (AM5 Glucuronide), periplasmatic
   N-(4-Hydroxyphenyl)Propanamide Glucuronide (AM5 Glucuronide) [periplasm] + proton [periplasm] -> N-(4-Hydroxyphenyl)Propanamide Glucuronide (AM5 Glucuronide) [cytosol] + proton [cytosol]

222. beta-glucuronidase reaction product export N-(4-Hydroxyphenyl)Propanamide (AM5), periplasmatic
   N-(4-Hydroxyphenyl)Propanamide (AM5) [cytosol] -> N-(4-Hydroxyphenyl)Propanamide (AM5) [periplasm]

223. N-(4-Hydroxyphenyl)Propanamide (AM5) diffusion extracellular to periplasm
   N-(4-Hydroxyphenyl)Propanamide (AM5) [extracellular space] <-> N-(4-Hydroxyphenyl)Propanamide (AM5) [periplasm]

224. Desmethylnoralfentanil Glucuronide (AM6 Glucuronide) diffusion extracellular to periplasm
   Desmethylnoralfentanil Glucuronide (AM6 Glucuronide) [extracellular space] <-> Desmethylnoralfentanil Glucuronide (AM6 Glucuronide) [periplasm]

225. Glucuronate transport in via proton symport Desmethylnoralfentanil Glucuronide (AM6 Glucuronide), periplasmatic
   Desmethylnoralfentanil Glucuronide (AM6 Glucuronide) [periplasm] + proton [periplasm] -> Desmethylnoralfentanil Glucuronide (AM6 Glucuronide) [cytosol] + proton [cytosol]

226. beta-glucuronidase reaction product export Desmethylnoralfentanil (AM6), periplasmatic
   Desmethylnoralfentanil (AM6) [cytosol] -> Desmethylnoralfentanil (AM6) [periplasm]

227. Desmethylnoralfentanil (AM6) diffusion extracellular to periplasm
   Desmethylnoralfentanil (AM6) [extracellular space] <-> Desmethylnoralfentanil (AM6) [periplasm]

228. Carboxylamiodarone Glucuronide (M19) diffusion extracellular to periplasm
   Carboxylamiodarone Glucuronide (M19) [extracellular space] <-> Carboxylamiodarone Glucuronide (M19) [periplasm]

229. Glucuronate transport in via proton symport Carboxylamiodarone Glucuronide (M19), periplasmatic
   Carboxylamiodarone Glucuronide (M19) [periplasm] + proton [periplasm] -> Carboxylamiodarone Glucuronide (M19) [cytosol] + proton [cytosol]

230. beta-glucuronidase reaction product export Carboxylamiodarone (M12), periplasmatic
   Carboxylamiodarone (M12) [cytosol] -> Carboxylamiodarone (M12) [periplasm]

231. Carboxylamiodarone (M12) diffusion extracellular to periplasm
   Carboxylamiodarone (M12) [extracellular space] <-> Carboxylamiodarone (M12) [periplasm]

232. Amiodarone Glucuronide (M16) diffusion extracellular to periplasm
   Amiodarone Glucuronide (M16) [extracellular space] <-> Amiodarone Glucuronide (M16) [periplasm]

233. Glucuronate transport in via proton symport Amiodarone Glucuronide (M16), periplasmatic
   Amiodarone Glucuronide (M16) [periplasm] + proton [periplasm] -> Amiodarone Glucuronide (M16) [cytosol] + proton [cytosol]

234. beta-glucuronidase reaction product export Amiodarone, periplasmatic
   Amiodarone [cytosol] -> Amiodarone [periplasm]

235. Amiodarone diffusion extracellular to periplasm
   Amiodarone [extracellular space] <-> Amiodarone [periplasm]

236. Amantadine M6 Glucuronide diffusion extracellular to periplasm
   Amantadine M6 Glucuronide [extracellular space] <-> Amantadine M6 Glucuronide [periplasm]

237. Glucuronate transport in via proton symport Amantadine M6 Glucuronide, periplasmatic
   Amantadine M6 Glucuronide [periplasm] + proton [periplasm] -> Amantadine M6 Glucuronide [cytosol] + proton [cytosol]

238. beta-glucuronidase reaction product export Oxidation Product Of M3 M6, periplasmatic
   Oxidation Product Of M3 M6 [cytosol] -> Oxidation Product Of M3 M6 [periplasm]

239. Oxidation Product Of M3 M6 diffusion extracellular to periplasm
   Oxidation Product Of M3 M6 [extracellular space] <-> Oxidation Product Of M3 M6 [periplasm]

240. 4-Aminobenzoylglycine Glucuronide diffusion extracellular to periplasm
   4-Aminobenzoylglycine Glucuronide [extracellular space] <-> 4-Aminobenzoylglycine Glucuronide [periplasm]

241. Glucuronate transport in via proton symport 4-Aminobenzoylglycine Glucuronide, periplasmatic
   4-Aminobenzoylglycine Glucuronide [periplasm] + proton [periplasm] -> 4-Aminobenzoylglycine Glucuronide [cytosol] + proton [cytosol]

242. beta-glucuronidase reaction product export 4-Aminobenzoylglycine, periplasmatic
   4-Aminobenzoylglycine [cytosol] -> 4-Aminobenzoylglycine [periplasm]

243. 4-Aminobenzoylglycine diffusion extracellular to periplasm
   4-Aminobenzoylglycine [extracellular space] <-> 4-Aminobenzoylglycine [periplasm]

244. 7-Amino Nitrozepam diffusion extracellular to periplasm
   7-Amino Nitrozepam [extracellular space] <-> 7-Amino Nitrozepam [periplasm]

245. L-arabinose diffusion extracellular to periplasm
   L-arabinose [extracellular space] <-> L-arabinose [periplasm]

246. L-arabinose transport via ABC system, periplasmatic, EC 3.6.3.17
   L-arabinose [periplasm] + ATP [cytosol] + Water [cytosol] -> ADP [cytosol] + L-arabinose [cytosol] + proton [cytosol] + hydrogenphosphate [cytosol]

247. Arbutin diffusion extracellular to periplasm
   Arbutin [extracellular space] <-> Arbutin [periplasm]

248. arbutin transport via PEP:Pyr PTS, periplasmatic
   Arbutin [periplasm] + Phosphoenolpyruvate [cytosol] -> Arbutin 6-phosphate [cytosol] + Pyruvate [cytosol]

249. L-arginine diffusion extracellular to periplasm
   L-arginine [extracellular space] <-> L-arginine [periplasm]

250. Y+Lat2 Utilized Transport, periplasmatic
   L-arginine [periplasm] + Ornithine [cytosol] <-> L-arginine [cytosol] + Ornithine [periplasm]

251. ornithine transport via ABC system, periplasmatic, EC 3.6.3.21
   ATP [cytosol] + Water [cytosol] + Ornithine [periplasm] -> ADP [cytosol] + proton [cytosol] + Ornithine [cytosol] + hydrogenphosphate [cytosol]

252. putrescine/ornithine antiporter, periplasmatic
   Ornithine [cytosol] + Putrescine [periplasm] <-> Ornithine [periplasm] + Putrescine [cytosol]

253. Ornithine diffusion extracellular to periplasm
   Ornithine [extracellular space] <-> Ornithine [periplasm]

254. putrescine excretion (cytosol to extracellular), periplasmatic
   Putrescine [cytosol] -> Putrescine [periplasm]

255. Putrescine-ABC transport, periplasmatic, EC 3.6.3.31
   ATP [cytosol] + Water [cytosol] + Putrescine [periplasm] -> ADP [cytosol] + proton [cytosol] + hydrogenphosphate [cytosol] + Putrescine [cytosol]

256. putrescine transport in via proton symport, periplasmatic
   proton [periplasm] + Putrescine [periplasm] -> proton [cytosol] + Putrescine [cytosol]

257. Putrescine diffusion extracellular to periplasm
   Putrescine [extracellular space] <-> Putrescine [periplasm]

258. L-asparagine diffusion extracellular to periplasm
   L-asparagine [extracellular space] <-> L-asparagine [periplasm]

259. L-asparagine reversible transport via proton symport, periplasmatic
   L-asparagine [periplasm] + proton [periplasm] <-> L-asparagine [cytosol] + proton [cytosol]

260. arsenite diffusion extracellular to periplasm
   arsenite [extracellular space] <-> arsenite [periplasm]

261. arsenite transport via diffusion, periplasmatic
   arsenite [periplasm] <-> arsenite [cytosol]

262. arsenate diffusion extracellular to periplasm
   arsenate [extracellular space] <-> arsenate [periplasm]

263. Arsenate transport via permease, periplasmatic
   arsenate [periplasm] <-> arsenate [cytosol]

264. L-aspartate diffusion extracellular to periplasm
   L-aspartate [extracellular space] <-> L-aspartate [periplasm]

265. L-aspartate transport via ABC system, periplasmatic, EC 3.6.3.21
   L-aspartate [periplasm] + ATP [cytosol] + Water [cytosol] -> ADP [cytosol] + L-aspartate [cytosol] + proton [cytosol] + hydrogenphosphate [cytosol]

266. Aspartate transport via proton symport (2 H) irreversible, periplasmatic
   L-aspartate [periplasm] + 2 proton [periplasm] -> L-aspartate [cytosol] + 2 proton [cytosol]

267. L-asparate transport via proton symport (3 H), periplasmatic
   L-aspartate [periplasm] + 3 proton [periplasm] -> L-aspartate [cytosol] + 3 proton [cytosol]

268. beta-glucuronidase reaction product export atorvastatin-acid, periplasmatic
   atorvastatin-acid [cytosol] -> atorvastatin-acid [periplasm]

269. atorvastatin-acid diffusion extracellular to periplasm
   atorvastatin-acid [extracellular space] <-> atorvastatin-acid [periplasm]

270. atorvastatin-acyl-glucuronide / G2 diffusion extracellular to periplasm
   atorvastatin-acyl-glucuronide / G2 [extracellular space] <-> atorvastatin-acyl-glucuronide / G2 [periplasm]

271. Glucuronate transport in via proton symport atorvastatin-acyl-glucuronide / G2, periplasmatic
   atorvastatin-acyl-glucuronide / G2 [periplasm] + proton [periplasm] -> atorvastatin-acyl-glucuronide / G2 [cytosol] + proton [cytosol]

272. atorvastatin-ether-glucuronide -G1 diffusion extracellular to periplasm
   atorvastatin-ether-glucuronide -G1 [extracellular space] <-> atorvastatin-ether-glucuronide -G1 [periplasm]

273. Glucuronate transport in via proton symport atorvastatin-ether-glucuronide -G1, periplasmatic
   atorvastatin-ether-glucuronide -G1 [periplasm] + proton [periplasm] -> atorvastatin-ether-glucuronide -G1 [cytosol] + proton [cytosol]

274. atorvastatin-lactone-ether-glucuronide / G3 diffusion extracellular to periplasm
   atorvastatin-lactone-ether-glucuronide / G3 [extracellular space] <-> atorvastatin-lactone-ether-glucuronide / G3 [periplasm]

275. Glucuronate transport in via proton symport atorvastatin-lactone-ether-glucuronide / G3, periplasmatic
   atorvastatin-lactone-ether-glucuronide / G3 [periplasm] + proton [periplasm] -> atorvastatin-lactone-ether-glucuronide / G3 [cytosol] + proton [cytosol]

276. beta-glucuronidase reaction product export atorvastatin-lactone, periplasmatic
   atorvastatin-lactone [cytosol] -> atorvastatin-lactone [periplasm]

277. atorvastatin-lactone diffusion extracellular to periplasm
   atorvastatin-lactone [extracellular space] <-> atorvastatin-lactone [periplasm]

278. Bis-(P-Hydroxy-Phenyl)-Pyridyl-2-Methane Glucuronide diffusion extracellular to periplasm
   Bis-(P-Hydroxy-Phenyl)-Pyridyl-2-Methane Glucuronide [extracellular space] <-> Bis-(P-Hydroxy-Phenyl)-Pyridyl-2-Methane Glucuronide [periplasm]

279. Glucuronate transport in via proton symport Bis-(P-Hydroxy-Phenyl)-Pyridyl-2-Methane Glucuronide, periplasmatic
   Bis-(P-Hydroxy-Phenyl)-Pyridyl-2-Methane Glucuronide [periplasm] + proton [periplasm] -> Bis-(P-Hydroxy-Phenyl)-Pyridyl-2-Methane Glucuronide [cytosol] + proton [cytosol]

280. beta-glucuronidase reaction product export (Bis-(P-Hydroxyphenyl)-Pyridyl-2-Methane, periplasmatic
   (Bis-(P-Hydroxyphenyl)-Pyridyl-2-Methane [cytosol] -> (Bis-(P-Hydroxyphenyl)-Pyridyl-2-Methane [periplasm]

281. (Bis-(P-Hydroxyphenyl)-Pyridyl-2-Methane diffusion extracellular to periplasm
   (Bis-(P-Hydroxyphenyl)-Pyridyl-2-Methane [extracellular space] <-> (Bis-(P-Hydroxyphenyl)-Pyridyl-2-Methane [periplasm]

282. beta-glucuronidase reaction product export BILR 355, periplasmatic
   BILR 355 [cytosol] -> BILR 355 [periplasm]

283. BILR 355 diffusion extracellular to periplasm
   BILR 355 [extracellular space] <-> BILR 355 [periplasm]

284. BILR M10 diffusion extracellular to periplasm
   BILR M10 [extracellular space] <-> BILR M10 [periplasm]

285. Glucuronate transport in via proton symport BILR M10, periplasmatic
   BILR M10 [periplasm] + proton [periplasm] -> BILR M10 [cytosol] + proton [cytosol]

286. BILR M12 diffusion extracellular to periplasm
   BILR M12 [extracellular space] <-> BILR M12 [periplasm]

287. Glucuronate transport in via proton symport BILR M12, periplasmatic
   BILR M12 [periplasm] + proton [periplasm] -> BILR M12 [cytosol] + proton [cytosol]

288. beta-glucuronidase reaction product export BILR M14, periplasmatic
   BILR M14 [cytosol] -> BILR M14 [periplasm]

289. BILR M14 diffusion extracellular to periplasm
   BILR M14 [extracellular space] <-> BILR M14 [periplasm]

290. BILR M15 diffusion extracellular to periplasm
   BILR M15 [extracellular space] <-> BILR M15 [periplasm]

291. Glucuronate transport in via proton symport BILR M15, periplasmatic
   BILR M15 [periplasm] + proton [periplasm] -> BILR M15 [cytosol] + proton [cytosol]

292. BILR M16 diffusion extracellular to periplasm
   BILR M16 [extracellular space] <-> BILR M16 [periplasm]

293. Glucuronate transport in via proton symport BILR M16, periplasmatic
   BILR M16 [periplasm] + proton [periplasm] -> BILR M16 [cytosol] + proton [cytosol]

294. beta-glucuronidase reaction product export BILR M7, periplasmatic
   BILR M7 [cytosol] -> BILR M7 [periplasm]

295. BILR M7 diffusion extracellular to periplasm
   BILR M7 [extracellular space] <-> BILR M7 [periplasm]

296. Bosentan Glucuronide diffusion extracellular to periplasm
   Bosentan Glucuronide [extracellular space] <-> Bosentan Glucuronide [periplasm]

297. Glucuronate transport in via proton symport Bosentan Glucuronide, periplasmatic
   Bosentan Glucuronide [periplasm] + proton [periplasm] -> Bosentan Glucuronide [cytosol] + proton [cytosol]

298. beta-glucuronidase reaction product export Bosentan, periplasmatic
   Bosentan [cytosol] -> Bosentan [periplasm]

299. Bosentan diffusion extracellular to periplasm
   Bosentan [extracellular space] <-> Bosentan [periplasm]

300. Biotin diffusion extracellular to periplasm
   Biotin [extracellular space] <-> Biotin [periplasm]

301. Biotin uptake via permease (reversible), periplasmatic
   Biotin [periplasm] <-> Biotin [cytosol]

302. butanesulfonate diffusion extracellular to periplasm
   butanesulfonate [extracellular space] <-> butanesulfonate [periplasm]

303. butanesulfonate transport via ABC system, periplasmatic
   ATP [cytosol] + butanesulfonate [periplasm] + Water [cytosol] -> ADP [cytosol] + butanesulfonate [cytosol] + proton [cytosol] + hydrogenphosphate [cytosol]

304. butyrate diffusion extracellular to periplasm
   Butyrate [extracellular space] <-> Butyrate [periplasm]

305. Butyrate Transport via Proton Symport, Reversible, periplasmatic
   Butyrate [periplasm] + proton [periplasm] <-> Butyrate [cytosol] + proton [cytosol]

306. Benzamide transport via proton symport, periplasm
   Benzamide [periplasm] + proton [periplasm] <-> Benzamide [cytosol] + proton [cytosol]

307. Benzoic Acid Glucuronide diffusion extracellular to periplasm
   Benzoic Acid Glucuronide [extracellular space] <-> Benzoic Acid Glucuronide [periplasm]

308. Glucuronate transport in via proton symport Benzoic Acid Glucuronide, periplasmatic
   Benzoic Acid Glucuronide [periplasm] + proton [periplasm] -> Benzoic Acid Glucuronide [cytosol] + proton [cytosol]

309. beta-glucuronidase reaction product export Benzoate, periplasmatic
   benzoate [cytosol] -> benzoate [periplasm]

310. benzoate diffusion extracellular to periplasm
   benzoate [extracellular space] <-> benzoate [periplasm]

311. chenodeoxycholate diffusion extracellular to periplasm
   chenodeoxycholate [extracellular space] <-> chenodeoxycholate [periplasm]

312. Bile acid transport, chenodeoxycholate, periplasmatic
   chenodeoxycholate [periplasm] + proton [periplasm] <-> chenodeoxycholate [cytosol] + proton [cytosol]

313. calcium(2+) diffusion extracellular to periplasm, EC 3.6.3.8
   calcium(2+) [extracellular space] <-> calcium(2+) [periplasm]

314. Calcium transport via proton antiport, irreversible, periplasmatic
   calcium(2+) [periplasm] + proton [cytosol] -> calcium(2+) [cytosol] + proton [periplasm]

315. S-carboxy ibuprofen glucuronide diffusion extracellular to periplasm
   S-carboxy ibuprofen glucuronide [extracellular space] <-> S-carboxy ibuprofen glucuronide [periplasm]

316. Glucuronate transport in via proton symport (in),S-carboxy ibuprofen glucuronide, periplasmatic
   S-carboxy ibuprofen glucuronide [periplasm] + proton [periplasm] -> S-carboxy ibuprofen glucuronide [cytosol] + proton [cytosol]

317. beta-glucuronidase reaction product export,S-carboxy ibuprofen, periplasmatic
   S-carboxy ibuprofen [cytosol] -> S-carboxy ibuprofen [periplasm]

318. S-carboxy ibuprofen diffusion extracellular to periplasm
   S-carboxy ibuprofen [extracellular space] <-> S-carboxy ibuprofen [periplasm]

319. Cob(I)alamin diffusion extracellular to periplasm
   Cob(I)alamin [extracellular space] <-> Cob(I)alamin [periplasm]

320. Cob(1)alamin transport via ABC system, periplasmatic, EC 3.6.3.33
   ATP [cytosol] + Cob(I)alamin [periplasm] + Water [cytosol] -> ADP [cytosol] + Cob(I)alamin [cytosol] + proton [cytosol] + hydrogenphosphate [cytosol]

321. Cobalamin secretion, periplasmatic
   Cob(I)alamin [cytosol] -> Cob(I)alamin [periplasm]

322. Cob(II)alamin diffusion extracellular to periplasm
   Cob(II)alamin [extracellular space] <-> Cob(II)alamin [periplasm]

323. Cob(II)alamin transport via ABC system, periplasmatic
   ATP [cytosol] + Cob(II)alamin [periplasm] + Water [cytosol] -> ADP [cytosol] + Cob(II)alamin [cytosol] + proton [cytosol] + hydrogenphosphate [cytosol]

324. Carbamazepine Glucuronide diffusion extracellular to periplasm
   Carbamazepine Glucuronide [extracellular space] <-> Carbamazepine Glucuronide [periplasm]

325. Glucuronate transport in via proton symport Carbamazepine Glucuronide, periplasmatic
   Carbamazepine Glucuronide [periplasm] + proton [periplasm] -> Carbamazepine Glucuronide [cytosol] + proton [cytosol]

326. beta-glucuronidase reaction product export Carbamazepine, periplasmatic
   Carbamazepine [cytosol] -> Carbamazepine [periplasm]

327. Carbamazepine diffusion extracellular to periplasm
   Carbamazepine [extracellular space] <-> Carbamazepine [periplasm]

328. cadmium transport out via ABC system, periplasmatic
   ATP [cytosol] + Cadmium [cytosol] + Water [cytosol] -> ADP [cytosol] + Cadmium [periplasm] + proton [cytosol] + hydrogenphosphate [cytosol]

329. Cadmium diffusion extracellular to periplasm
   Cadmium [extracellular space] <-> Cadmium [periplasm]

330. CD6168 Glucuronide diffusion extracellular to periplasm
   CD6168 Glucuronide [extracellular space] <-> CD6168 Glucuronide [periplasm]

331. Glucuronate transport in via proton symport CD6168 Glucuronide, periplasmatic
   CD6168 Glucuronide [periplasm] + proton [periplasm] -> CD6168 Glucuronide [cytosol] + proton [cytosol]

332. beta-glucuronidase reaction product export CD6168, periplasmatic
   CD6168 [cytosol] -> CD6168 [periplasm]

333. CD6168 diffusion extracellular to periplasm
   CD6168 [extracellular space] <-> CD6168 [periplasm]

334. L-cysteinylglycine diffusion extracellular to periplasm
   L-cysteinylglycine [extracellular space] <-> L-cysteinylglycine [periplasm]

335. L-cysteinylglycine transport via ABC system, periplasmatic
   ATP [cytosol] + L-cysteinylglycine [periplasm] + Water [cytosol] -> ADP [cytosol] + L-cysteinylglycine [cytosol] + proton [cytosol] + hydrogenphosphate [cytosol]

336. Chloramphenicol 3-Glucuronide diffusion extracellular to periplasm
   Chloramphenicol 3-Glucuronide [extracellular space] <-> Chloramphenicol 3-Glucuronide [periplasm]

337. Glucuronate transport in via proton symport Chloramphenicol 3-Glucuronide, periplasmatic
   Chloramphenicol 3-Glucuronide [periplasm] + proton [periplasm] -> Chloramphenicol 3-Glucuronide [cytosol] + proton [cytosol]

338. beta-glucuronidase reaction product export Chloramphenicol, periplasmatic
   Chloramphenicol [cytosol] -> Chloramphenicol [periplasm]

339. Chloramphenicol diffusion extracellular to periplasm
   Chloramphenicol [extracellular space] <-> Chloramphenicol [periplasm]

340. Cholate diffusion extracellular to periplasm
   Cholate [extracellular space] <-> Cholate [periplasm]

341. Bile acid transport, cholate, periplasmatic
   Cholate [periplasm] + proton [periplasm] <-> Cholate [cytosol] + proton [cytosol]

342. Choline diffusion extracellular to periplasm
   Choline [extracellular space] <-> Choline [periplasm]

343. choline transport via proton symport, reversible, periplasmatic
   Choline [periplasm] + proton [periplasm] <-> Choline [cytosol] + proton [cytosol]

344. Citrate diffusion extracellular to periplasm
   Citrate [extracellular space] <-> Citrate [periplasm]

345. Citrate transport via succinate antiport, periplasmatic
   Citrate [periplasm] + Succinate [cytosol] <-> Citrate [cytosol] + Succinate [periplasm]

346. succinate transport via proton symport (2 H), periplasmatic
   2 proton [periplasm] + Succinate [periplasm] -> 2 proton [cytosol] + Succinate [cytosol]

347. Succinate transport via diffusion, periplasmatic
   Succinate [cytosol] <-> Succinate [periplasm]

348. Succintate transport via proton symport (3 H), periplasmatic
   3 proton [periplasm] + Succinate [periplasm] -> 3 proton [cytosol] + Succinate [cytosol]

349. Succinate diffusion extracellular to periplasm
   Succinate [extracellular space] <-> Succinate [periplasm]

350. Carboxycelecoxib Glucuronide diffusion extracellular to periplasm
   Carboxycelecoxib Glucuronide [extracellular space] <-> Carboxycelecoxib Glucuronide [periplasm]

351. Glucuronate transport in via proton symport Carboxycelecoxib Glucuronide, periplasmatic
   Carboxycelecoxib Glucuronide [periplasm] + proton [periplasm] -> Carboxycelecoxib Glucuronide [cytosol] + proton [cytosol]

352. beta-glucuronidase reaction product export Carboxycelecoxib, periplasmatic
   Carboxycelecoxib [cytosol] -> Carboxycelecoxib [periplasm]

353. Carboxycelecoxib diffusion extracellular to periplasm
   Carboxycelecoxib [extracellular space] <-> Carboxycelecoxib [periplasm]

354. Celecoxib Glucuronide diffusion extracellular to periplasm
   Celecoxib Glucuronide [extracellular space] <-> Celecoxib Glucuronide [periplasm]

355. Glucuronate transport in via proton symport Celecoxib Glucuronide, periplasmatic
   Celecoxib Glucuronide [periplasm] + proton [periplasm] -> Celecoxib Glucuronide [cytosol] + proton [cytosol]

356. beta-glucuronidase reaction product export Celecoxib, periplasmatic
   Celecoxib [cytosol] -> Celecoxib [periplasm]

357. Celecoxib diffusion extracellular to periplasm
   Celecoxib [extracellular space] <-> Celecoxib [periplasm]

358. beta-glucuronidase reaction product export Clopidogrel Carboxylic Acid, periplasmatic
   Clopidogrel Carboxylic Acid [cytosol] -> Clopidogrel Carboxylic Acid [periplasm]

359. Clopidogrel Carboxylic Acid diffusion extracellular to periplasm
   Clopidogrel Carboxylic Acid [extracellular space] <-> Clopidogrel Carboxylic Acid [periplasm]

360. Clopidogrel Acyl-Beta-D-Glucuronide diffusion extracellular to periplasm
   Clopidogrel Acyl-Beta-D-Glucuronide [extracellular space] <-> Clopidogrel Acyl-Beta-D-Glucuronide [periplasm]

361. Glucuronate transport in via proton symport Clopidogrel Acyl-Beta-D-Glucuronide, periplasmatic
   Clopidogrel Acyl-Beta-D-Glucuronide [periplasm] + proton [periplasm] -> Clopidogrel Acyl-Beta-D-Glucuronide [cytosol] + proton [cytosol]

362. Chloride diffusion extracellular to periplasm
   Chloride [extracellular space] <-> Chloride [periplasm]

363. Major Facilitator(MFS) TCDB:2.A.1.14.6, periplasmatic
   Chloride [periplasm] <-> Chloride [cytosol]

364. carbon dioxide diffusion extracellular to periplasm
   Carbon dioxide [extracellular space] <-> Carbon dioxide [periplasm]

365. CO2 Transporter via Diffusion, periplasmatic
   Carbon dioxide [periplasm] <-> Carbon dioxide [cytosol]

366. Co2+ diffusion extracellular to periplasm
   Co2+ [extracellular space] <-> Co2+ [periplasm]

367. cobalt transport in/out via permease (no H+), periplasmatic
   Co2+ [cytosol] <-> Co2+ [periplasm]

368. L-Carnitine diffusion extracellular to periplasm
   L-Carnitine [extracellular space] <-> L-Carnitine [periplasm]

369. Carnitine/butyrobetaine antiporter, periplasmatic
   L-Carnitine [periplasm] + gamma-butyrobetaine [cytosol] <-> L-Carnitine [cytosol] + gamma-butyrobetaine [periplasm]

370. gamma-butyrobetaine diffusion extracellular to periplasm
   gamma-butyrobetaine [extracellular space] <-> gamma-butyrobetaine [periplasm]

371. beta-glucuronidase reaction product export cerivastatin-M1, periplasmatic
   cerivastatin-M1 [cytosol] -> cerivastatin-M1 [periplasm]

372. cerivastatin-M1 diffusion extracellular to periplasm
   cerivastatin-M1 [extracellular space] <-> cerivastatin-M1 [periplasm]

373. beta-glucuronidase reaction product export cerivastatin-M23, periplasmatic
   cerivastatin-M23 [cytosol] -> cerivastatin-M23 [periplasm]

374. cerivastatin-M23 diffusion extracellular to periplasm
   cerivastatin-M23 [extracellular space] <-> cerivastatin-M23 [periplasm]

375. cytosine diffusion extracellular to periplasm
   cytosine [extracellular space] <-> cytosine [periplasm]

376. cytosine transport in via proton symport, periplasmatic
   cytosine [periplasm] + proton [periplasm] -> cytosine [cytosol] + proton [cytosol]

377. crotonobetaine diffusion extracellular to periplasm
   crotonobetaine [extracellular space] <-> crotonobetaine [periplasm]

378. Crotonobetaine transport, periplasmatic
   crotonobetaine [cytosol] -> crotonobetaine [periplasm]

Subsystem: Transport, periplasmatic